Glutamate metabolism in Lactobacillus paracasei UW1
Subsystem of AGORA2 Lactobacillus paracasei UW1, a genome-scale metabolic model of Lactobacillus paracasei UW1, version 2.01. It holds 8 reactions and 8 genes.
Reactions are grouped by the subsystem they have in other AGORA2 strains.

reaction | equation | compartment | EC | gene rule | PMID
glutamate racemase | D-Glutamate ⇌ L-glutamate | cytoplasm | 5.1.1.3 | 1051660.3.765.peg | -
L-Alanine Transaminase | 2-Oxoglutarate + L-alanine ⇌ L-glutamate + Pyruvate | cytoplasm | 2.6.1.2 | - | -
ATP:L-glutamate 1-phosphotransferase | ATP + L-glutamate + H+ ⇌ ADP + L-Glutamyl 1-phosphate | cytoplasm | - | WP_003564267.1 or LCAUW1_RS08890 | -
Glutamine Synthetase | ATP + L-glutamate + Ammonium → ADP + L-glutamine + H+ + phosphate | cytoplasm | 6.3.1.2 | 1051660.3.1689_18.peg | -
L-Glutamate:NADP+ oxidoreductase (transaminating) | 2 L-glutamate + NADP+ ⇌ 2-Oxoglutarate + L-glutamine + H+ + NADPH | cytoplasm | 1.4.1.13 | LCAUW1_RS02045 and LCAUW1_RS02050 | -
glutamate dehydrogenase (NADP) | L-glutamate + H2O + NADP+ ⇌ 2-Oxoglutarate + H+ + NADPH + Ammonium | cytoplasm | 1.4.1.4 | 1051660.3.577_8.peg | -
glutamate synthase (NADH2) | 2-Oxoglutarate + L-glutamine + H+ + NADH → 2 L-glutamate + NAD+ | cytoplasm | 1.4.1.13 | 1051660.3.2556_1.peg | -
Glutamate Decarboxylase | L-glutamate + H+ → 4-Aminobutanoate + CO2 | cytoplasm | 4.1.1.15 | - | -

Genes: WP_003564267.1, LCAUW1_RS08890, 1051660.3.1689_18.peg, 1051660.3.577_8.peg, LCAUW1_RS02045, LCAUW1_RS02050, 1051660.3.765.peg, 1051660.3.2556_1.peg